Glutamate metabolism in an organism or community that the file does not name
Subsystem of 397_or_mb1_mdr_rdr_dp_mb2_lib_bz_fix (JorgeAEP/JorgeEspejel_MasterThesis), a genome-scale metabolic model of an organism or community that the file does not name. It holds 6 reactions and 8 genes.
The model file names no subsystems; reactions are grouped by the subsystem or pathway that their identifiers have in BiGG, VMH, KEGG or MetaCyc, so a group may be only a fragment of its pathway.

1. Glutaminase (GLUNpp), EC 1.4.1.13, 1.4.7.1, 3.5.1.2, 3.5.1.38, 4.3.3.6, 6.3.4.2, 6.3.5.2, 6.3.5.4, 6.3.5.5
   L-Glutamine + H2O => L-Glutamate + Ammonium  (periplasm)
   Genes: NHOLFE_04908

2. Glutamine synthetase (GLNS), EC 6.3.1.2
   ATP + L-Glutamate + Ammonium => ADP + L-Glutamine + H+ + Phosphate  (cytosol)
   Genes: NHOLFE_04829

3. Glutaminase (GLUN), EC 1.4.1.13, 1.4.7.1, 3.5.1.2, 3.5.1.38, 4.3.3.6, 6.3.4.2, 6.3.5.2, 6.3.5.4, 6.3.5.5
   L-Glutamine + H2O => L-Glutamate + Ammonium  (cytosol)
   Genes: NHOLFE_04129

4. Glutamate dehydrogenase  NAD (GLUDxi), EC 1.4.1.2, 1.4.1.3, 1.4.1.4
   L-Glutamate + H2O + NAD+ <=> 2-Oxoglutarate + H+ + NADH + Ammonium  (cytosol)
   Genes: NHOLFE_04240

5. Glutamate dehydrogenase (NADP) (GLUDy), EC 1.4.1.13, 1.4.1.3, 1.4.1.4
   L-Glutamate + H2O + NADP+ <=> 2-Oxoglutarate + H+ + NADPH + Ammonium  (cytosol)
   Genes: NHOLFE_01619

6. Glutamate synthase (NADPH) (GLUSy), EC 1.4.1.13
   2-Oxoglutarate + L-Glutamine + H+ + NADPH => 2 L-Glutamate + NADP+  (cytosol)
   Genes: NHOLFE_01568 or (NHOLFE_00283 and NHOLFE_00284)

Genes: NHOLFE_04829, NHOLFE_04240, NHOLFE_01619, NHOLFE_04129, NHOLFE_04908, NHOLFE_01568, NHOLFE_00283, NHOLFE_00284